One subsystem of modelPP_HSA (edkerk/pcSecYeastSpecies), a genome-scale metabolic model of Komagataella phaffii GS115: 3 reactions.
The model file names no subsystems; reactions are grouped by the subsystem or pathway that their identifiers have in BiGG, VMH, KEGG or MetaCyc, so a group may be only a fragment of its pathway.

reaction | equation | compartment | EC | gene rule | PMID
C-4 sterol methyl oxidase (4-methylzymosterol) | 2 H+ + 3 Oxygen + 3 NADPH + 4-methylzymosterol => 4 H2O + 3 NADP + zymosterol intermediate 1 (4alpha-carboxy-5alpha-cholesta-8,24-dien-3beta-ol) | cytoplasm | - | - | -
C-3 sterol dehydrogenase (zymosterol) | NAD+ + zymosterol intermediate 1 (4alpha-carboxy-5alpha-cholesta-8,24-dien-3beta-ol) => CO2 + NADH + zymosterol intermediate 2 | cytoplasm | 5.3.3.1 | - | -
C-3 sterol keto reductase (zymosterol) | H+ + NADPH + zymosterol intermediate 2 => NADP + zymosterol | cytoplasm | - | - | -

Subsystem: Sterol Metabolism